One subsystem of ecModel_batch (SysBioChalmers/EnzymeConstrained_humanModels), a genome-scale metabolic model of Homo sapiens: 12 reactions and 9 genes.

- (13Z)-eicosenoyl-CoA + O2 => pmet_HMR_3356 in the peroxisome. (arm), encoded by ACOX3 or ACOX1.
- 12.8601 prot_O15254 [extracellular] + pmet_HMR_3356 [peroxisome] => H2O2 [peroxisome] + trans,cis-2,13-eicosadienoyl-CoA [peroxisome]. (No1), encoded by ACOX3.
- H2O [peroxisome] + trans,cis-2,13-eicosadienoyl-CoA [peroxisome] + 1.5288e-07 prot_P40939 [extracellular] + 1.5288e-07 prot_Q08426 [extracellular] + 1.5288e-07 prot_O75521 [extracellular] + 1.5288e-07 prot_P42126 [extracellular] => 3(S)-hydroxy-13-cis-eicosenoyl-CoA [peroxisome]. (No1), encoded by HADHA and EHHADH and ECI1 and ECI2.
- 3(S)-hydroxy-13-cis-eicosenoyl-CoA [peroxisome] + NAD+ [peroxisome] + 1.5288e-07 prot_Q08426 [extracellular] + 1.5288e-07 prot_P09110 [extracellular] + 1.5288e-07 prot_P51659 [extracellular] => 3-oxo-13-cis-eicosenoyl-CoA [peroxisome] + H+ [peroxisome] + NADH [peroxisome]. (No1), encoded by ACAA1 and EHHADH and HSD17B4.
- 3-oxo-13-cis-eicosenoyl-CoA [peroxisome] + CoA [peroxisome] + 1.8769e-05 prot_P09110 [extracellular] + 1.8769e-05 prot_Q9ULV0 [extracellular] => acetyl-CoA [peroxisome] + cis-vaccenoyl-CoA [peroxisome]. (No1), encoded by ACAA1 and MYO5B.
- cis-vaccenoyl-CoA + O2 => pmet_HMR_3360 in the peroxisome. (arm), encoded by ACOX3 or ACOX1.
- 12.8601 prot_O15254 [extracellular] + pmet_HMR_3360 [peroxisome] => H2O2 [peroxisome] + trans,cis-octadeca-2,11-dienoyl-CoA [peroxisome]. (No1), encoded by ACOX3.
- H2O [peroxisome] + trans,cis-octadeca-2,11-dienoyl-CoA [peroxisome] + 1.5288e-07 prot_P40939 [extracellular] + 1.5288e-07 prot_Q08426 [extracellular] + 1.5288e-07 prot_O75521 [extracellular] + 1.5288e-07 prot_P42126 [extracellular] => (S)-3-hydroxy-11-cis-octadecenoyl-CoA [peroxisome]. (No1), encoded by HADHA and EHHADH and ECI1 and ECI2.
- (S)-3-hydroxy-11-cis-octadecenoyl-CoA [peroxisome] + NAD+ [peroxisome] + 1.5288e-07 prot_Q08426 [extracellular] + 1.5288e-07 prot_P09110 [extracellular] + 1.5288e-07 prot_P51659 [extracellular] => 3-oxo-11-cis-octadecenoyl-CoA [peroxisome] + H+ [peroxisome] + NADH [peroxisome]. (No1), encoded by ACAA1 and EHHADH and HSD17B4.
- 3-oxo-11-cis-octadecenoyl-CoA [peroxisome] + CoA [peroxisome] + 1.8769e-05 prot_P09110 [extracellular] + 1.8769e-05 prot_Q9ULV0 [extracellular] => acetyl-CoA [peroxisome] + palmitoleoyl-CoA [peroxisome]. (No1), encoded by ACAA1 and MYO5B.
- 12.8601 prot_Q15067 [extracellular] + pmet_HMR_3360 [peroxisome] => H2O2 [peroxisome] + trans,cis-octadeca-2,11-dienoyl-CoA [peroxisome]. (No2), encoded by ACOX1.
- 12.8601 prot_Q15067 [extracellular] + pmet_HMR_3356 [peroxisome] => H2O2 [peroxisome] + trans,cis-2,13-eicosadienoyl-CoA [peroxisome]. (No2), encoded by ACOX1.

Genes: ACOX3, ACOX1, HADHA, EHHADH, ECI1, ECI2, ACAA1, HSD17B4, MYO5B

Subsystem: Beta oxidation of unsaturated fatty acids (n-7) (peroxisomal)